Anaerostipes caccae DSM 14662 (cgj-tang/MAMBO_MCMC_run): Arginine and proline metabolism
Organism: Anaerostipes caccae L1-92
21 reactions and 26 genes.
The model file names no subsystems; reactions are grouped by the subsystem or pathway that their identifiers have in BiGG, VMH, KEGG or MetaCyc, so a group may be only a fragment of its pathway.

- 4-Aminobutanal + H2O + NAD+ -> 4-Aminobutanoate + 2 H+ + NADH in the cytosol. Aminobutyraldehyde dehydrogenase (EC 1.2.1.19), encoded by 0000000.0.peg.1506.
- 4-Aminobutanoate + 2-Oxoglutarate -> L-glutamate(1-) + Succinic semialdehyde in the cytosol. 4-aminobutyrate transaminase (EC 2.6.1.19), no gene assigned.
- Acetyl-CoA + L-glutamate(1-) -> N-acetyl-L-glutamate(2-) + CoA + H+ in the cytosol. N-acetylglutamate synthase (EC 2.3.1.1), encoded by 411490.6.peg.1261.
- N-acetyl-L-glutamate(2-) + ATP -> N-acetyl-L-gamma-glutamyl phosphate(3-) + ADP in the cytosol. acetylglutamate kinase (EC 2.7.2.8), encoded by 411490.6.peg.1262.
- 2-acetamido-5-oxopentanoate + NADP+ + phosphate <-> N-acetyl-L-gamma-glutamyl phosphate(3-) + H+ + NADPH in the cytosol. N-acetyl-g-glutamyl-phosphate reductase (EC 1.2.1.38), encoded by 411490.6.peg.1260.
- N(2)-acetyl-L-ornithine + 2-Oxoglutarate <-> 2-acetamido-5-oxopentanoate + L-glutamate(1-) in the cytosol. acetylornithine transaminase (EC 2.6.1.11), encoded by 411490.6.peg.1263.
- ATP + L-glutamate(1-) -> ADP + L-Glutamate 5-phosphate in the cytosol. glutamate 5-kinase (EC 2.7.2.11), encoded by 411490.6.peg.1669.
- L-Glutamate 5-phosphate + H+ + NADPH <-> L-Glutamate 5-semialdehyde + NADP+ + phosphate in the cytosol. Glutamate-5-semialdehyde dehydrogenase, reversible (EC 1.2.1.41), encoded by 411490.6.peg.1667.
- L-Glutamate 5-semialdehyde -> 1-Pyrroline-5-carboxylate + H2O + H+ in the cytosol. L-glutamate 5-semialdehyde dehydratase (spontaneous) (EC 2.4.1.38), no gene assigned.
- NADP+ + L-proline <-> 1-Pyrroline-5-carboxylate + 2 H+ + NADPH in the cytosol. L-ProlineNADP+ 5-oxidoreductase (EC 1.5.1.2), encoded by 411490.6.peg.384.
- N(omega)-(L-Arginino)succinate <-> L-argininium(1+) + Fumarate in the cytosol. argininosuccinate lyase (EC 4.3.2.1), encoded by 411490.6.peg.1078 or 411490.6.peg.1254.
- L-argininium(1+) + H+ -> agmatinium(2+) + CO2 in the cytosol. arginine decarboxylase (EC 4.1.1.19), encoded by 0000000.0.peg.2475.
- ATP + CO2 + Ammonium -> ADP + Carbamoyl phosphate + 2 H+ in the cytosol. Carbamate kinase, encoded by 0000000.0.peg.3475.
- N(2)-acetyl-L-ornithine + Carbamoyl phosphate -> N-Acetyl-L-citrulline + phosphate in the cytosol. N-acetylornithine carbamoyltransferase (EC 2.1.3.9), encoded by 411490.6.peg.322 or 411490.6.peg.3474.
- Carbamoyl phosphate + Ornithine <-> L-citrulline + H+ + phosphate in the cytosol. ornithine carbamoyltransferase (EC 2.1.3.3), encoded by 0000000.0.peg.322 or 0000000.0.peg.3474.
- 2 ATP + L-glutamine + H2O + Bicarbonate -> 2 ADP + Carbamoyl phosphate + L-glutamate(1-) + 2 H+ + phosphate in the cytosol. carbamoyl-phosphate synthase (glutamine-hydrolysing) (EC 6.3.5.5), encoded by 411490.6.peg.123 and 411490.6.peg.124.
- 2-Oxoglutarate + erythro-4-hydroxy-L-glutamate(1-) -> 4-hydroxy-2-oxoglutarate(2-) + L-glutamate(1-) in the cytosol. L-erythro-4-Hydroxyglutamate:2-oxoglutarate aminotransferase (EC 2.6.1.1), encoded by 0000000.0.peg.159 or (0000000.0.peg.1986 and 0000000.0.peg.2682) or 0000000.0.peg.2146.
- 5-Methylthioadenosine + H2O -> 5-Methylthio-D-ribose + Adenine in the cytosol. methylthioadenosine nucleosidase (EC 3.2.2.16), encoded by 0000000.0.peg.1601 or 0000000.0.peg.2638.
- Ornithine -> Ammonium + L-proline in the cytosol. ornithine cyclodeaminase (EC 4.3.1.12), encoded by 0000000.0.peg.2379.
- NAD+ + L-proline -> 1-Pyrroline-5-carboxylate + 2 H+ + NADH in the cytosol. L-ProlineNAD+ 5-oxidoreductase (EC 1.5.1.2), encoded by 0000000.0.peg.384.
- H+ + Ornithine -> CO2 + Putrescine in the cytosol. Ornithine Decarboxylase (EC 4.1.1.17), encoded by 0000000.0.peg.2475.

Genes: 0000000.0.peg.1506, 411490.6.peg.1262, 411490.6.peg.1261, 411490.6.peg.322, 411490.6.peg.3474, 411490.6.peg.1263, 411490.6.peg.1260, 0000000.0.peg.2475, 411490.6.peg.1078, 411490.6.peg.1254, 0000000.0.peg.3475, 411490.6.peg.123, 411490.6.peg.124, 0000000.0.peg.159, 0000000.0.peg.1986, 0000000.0.peg.2682, 0000000.0.peg.2146, 411490.6.peg.1667, 411490.6.peg.1669, 0000000.0.peg.1601, 0000000.0.peg.2638, 0000000.0.peg.322, 0000000.0.peg.3474, 0000000.0.peg.2379, 411490.6.peg.384, 0000000.0.peg.384